Inositol phosphate metabolism in Homo sapiens (part 2 of 2)
Subsystem of ecModel (SysBioChalmers/EnzymeConstrained_humanModels), a genome-scale metabolic model of Homo sapiens. It holds 316 reactions and 80 genes.

- 7.3099e-06 prot_Q6PFW1 [extracellular] + pmet_HMR_7656 [cytosol] -> 1D-myo-inositol-bisdiphosphate-tetrakisphosphate [cytosol] + ADP [cytosol]. (No2), encoded by PPIP5K1.
- pmet_HMR_7652 [cytosol] + 7.3099e-06 prot_O43314 [extracellular] -> 5-pp-inspP5 [cytosol] + ADP [cytosol]. (No2), encoded by PPIP5K2.
- pmet_HMR_7652 [cytosol] + 7.3099e-06 prot_Q6PFW1 [extracellular] -> 5-pp-inspP5 [cytosol] + ADP [cytosol]. (No3), encoded by PPIP5K1.
- pmet_HMR_7652 [cytosol] + 0.0092593 prot_Q92551 [extracellular] -> 5-pp-inspP5 [cytosol] + ADP [cytosol]. (No4), encoded by IP6K1.
- 1D-myo-inositol-1,3,4,5-tetrakisphosphate + H2O -> pmet_HMR_6565 in the cytosol. (arm), encoded by INPP5A or INPP5K.
- 9.6848e-07 prot_Q14642 [extracellular] + pmet_HMR_6565 [cytosol] -> 1D-myo-inositol-1,3,4-trisphosphate [cytosol] + Pi [cytosol]. (No1), encoded by INPP5A.
- 1D-myo-inositol-1,3,4-trisphosphate [cytosol] + ATP [cytosol] + 7.7809e-07 prot_Q13572 [extracellular] -> 1D-myo-inositol-1,3,4,5-tetrakisphosphate [cytosol] + ADP [cytosol] + H+ [cytosol]. (No1), encoded by ITPK1.
- 1D-myo-inositol-1,3,4-trisphosphate [cytosol] + ATP [cytosol] + 7.7809e-07 prot_Q13572 [extracellular] -> 1D-myo-inositol-1,3,4,6-tetrakisphosphate [cytosol] + ADP [cytosol] + H+ [cytosol]. (No1), encoded by ITPK1.
- 1D-myo-inositol-1,3,4,6-tetrakisphosphate [cytosol] + ATP [cytosol] + 0.00014119 prot_Q8NFU5 [extracellular] -> 1D-myo-inositol-1,3,4,5,6-pentakisphosphate [cytosol] + ADP [cytosol] + H+ [cytosol]. (No1), encoded by IPMK.
- 1D-myo-inositol-1,3,4-trisphosphate [cytosol] + H2O [cytosol] + 3.0547e-05 prot_P49441 [extracellular] -> 1D-myo-inositol-3,4-bisphosphate [cytosol] + Pi [cytosol]. (No1), encoded by INPP1.
- 1D-myo-inositol-3,4-bisphosphate + H2O -> pmet_HMR_6570 in the cytosol. (arm), encoded by INPP4A or INPP4B.
- 2.8607e-07 prot_Q96PE3 [extracellular] + pmet_HMR_6570 [cytosol] -> 1D-myo-inositol-3-phosphate [cytosol] + Pi [cytosol]. (No1), encoded by INPP4A.
- 2.8607e-07 prot_O15327 [extracellular] + pmet_HMR_6570 [cytosol] -> 1D-myo-inositol-3-phosphate [cytosol] + Pi [cytosol]. (No2), encoded by INPP4B.
- 9.6848e-07 prot_Q9BT40 [extracellular] + pmet_HMR_6565 [cytosol] -> 1D-myo-inositol-1,3,4-trisphosphate [cytosol] + Pi [cytosol]. (No2), encoded by INPP5K.
- pmet_HMR_6563 [cytosol] + 0.00025253 prot_P23677 [extracellular] -> 1D-myo-inositol-1,3,4,5-tetrakisphosphate [cytosol] + ADP [cytosol] + H+ [cytosol]. (No2), encoded by ITPKA.
- 3.2051e-07 prot_P19174 [extracellular] + pmet_HMR_6559 [cytosol] -> 1,2-diacylglycerol-LD-TAG pool [cytosol] + D-myo-inositol-1,4,5-trisphosphate [cytosol] + H+ [cytosol]. (No2), encoded by PLCG1.
- 3.2051e-07 prot_Q9P212 [extracellular] + pmet_HMR_6559 [cytosol] -> 1,2-diacylglycerol-LD-TAG pool [cytosol] + D-myo-inositol-1,4,5-trisphosphate [cytosol] + H+ [cytosol]. (No3), encoded by PLCE1.
- 3.2051e-07 prot_Q01970 [extracellular] + pmet_HMR_6559 [cytosol] -> 1,2-diacylglycerol-LD-TAG pool [cytosol] + D-myo-inositol-1,4,5-trisphosphate [cytosol] + H+ [cytosol]. (No4), encoded by PLCB3.
- 3.2051e-07 prot_Q9UPR0 [extracellular] + pmet_HMR_6559 [cytosol] -> 1,2-diacylglycerol-LD-TAG pool [cytosol] + D-myo-inositol-1,4,5-trisphosphate [cytosol] + H+ [cytosol]. (No5), encoded by PLCL2.
- 3.2051e-07 prot_Q8N3E9 [extracellular] + pmet_HMR_6559 [cytosol] -> 1,2-diacylglycerol-LD-TAG pool [cytosol] + D-myo-inositol-1,4,5-trisphosphate [cytosol] + H+ [cytosol]. (No6), encoded by PLCD3.
- 3.2051e-07 prot_P51178 [extracellular] + pmet_HMR_6559 [cytosol] -> 1,2-diacylglycerol-LD-TAG pool [cytosol] + D-myo-inositol-1,4,5-trisphosphate [cytosol] + H+ [cytosol]. (No7), encoded by PLCD1.
- 3.2051e-07 prot_P16885 [extracellular] + pmet_HMR_6559 [cytosol] -> 1,2-diacylglycerol-LD-TAG pool [cytosol] + D-myo-inositol-1,4,5-trisphosphate [cytosol] + H+ [cytosol]. (No8), encoded by ENSG00000197943.
- 3.2051e-07 prot_Q0VAA5 [extracellular] + pmet_HMR_6559 [cytosol] -> 1,2-diacylglycerol-LD-TAG pool [cytosol] + D-myo-inositol-1,4,5-trisphosphate [cytosol] + H+ [cytosol]. (No9), encoded by PLCXD2.
- 0.00060106 prot_Q5T9C9 [extracellular] + pmet_HMR_6595 [cytosol] -> ADP [cytosol] + H+ [cytosol] + phosphatidylinositol-3,4,5-trisphosphate [cytosol]. (No2), encoded by PIP5KL1.
- 0.00060106 prot_O60331 [extracellular] + pmet_HMR_6595 [cytosol] -> ADP [cytosol] + H+ [cytosol] + phosphatidylinositol-3,4,5-trisphosphate [cytosol]. (No3), encoded by PIP5K1C.
- pmet_HMR_6553 [cytosol] + 2.8607e-07 prot_Q86T03 [extracellular] -> 1-phosphatidyl-1D-myo-inositol-5-phosphate [cytosol] + Pi [cytosol]. (No2), encoded by PIP4P1.
- pmet_HMR_6551 [cytosol] + 0.00060106 prot_Q5T9C9 [extracellular] -> ADP [cytosol] + H+ [cytosol] + phosphatidylinositol-4,5-bisphosphate [cytosol]. (No2), encoded by PIP5KL1.
- pmet_HMR_6551 [cytosol] + 0.00060106 prot_O60331 [extracellular] -> ADP [cytosol] + H+ [cytosol] + phosphatidylinositol-4,5-bisphosphate [cytosol]. (No3), encoded by PIP5K1C.
- 1-phosphatidyl-1D-myo-inositol-4-phosphate + H2O -> pmet_HMR_8822 in the cytosol. (arm), encoded by PLCD4 or PLCG1 or PLCE1 or PLCB3 or PLCL2 or PLCD3 or PLCD1 or ENSG00000197943 or PLCXD2.
- 3.2051e-07 prot_Q9BRC7 [extracellular] + pmet_HMR_8822 [cytosol] -> 1,2-diacylglycerol-LD-TAG pool [cytosol] + 1D-myo-inositol-1,4-bisphosphate [cytosol] + H+ [cytosol]. (No1), encoded by PLCD4.
- 3.2051e-07 prot_P19174 [extracellular] + pmet_HMR_8822 [cytosol] -> 1,2-diacylglycerol-LD-TAG pool [cytosol] + 1D-myo-inositol-1,4-bisphosphate [cytosol] + H+ [cytosol]. (No2), encoded by PLCG1.
- 3.2051e-07 prot_Q9P212 [extracellular] + pmet_HMR_8822 [cytosol] -> 1,2-diacylglycerol-LD-TAG pool [cytosol] + 1D-myo-inositol-1,4-bisphosphate [cytosol] + H+ [cytosol]. (No3), encoded by PLCE1.
- 3.2051e-07 prot_Q01970 [extracellular] + pmet_HMR_8822 [cytosol] -> 1,2-diacylglycerol-LD-TAG pool [cytosol] + 1D-myo-inositol-1,4-bisphosphate [cytosol] + H+ [cytosol]. (No4), encoded by PLCB3.
- 3.2051e-07 prot_Q9UPR0 [extracellular] + pmet_HMR_8822 [cytosol] -> 1,2-diacylglycerol-LD-TAG pool [cytosol] + 1D-myo-inositol-1,4-bisphosphate [cytosol] + H+ [cytosol]. (No5), encoded by PLCL2.
- 3.2051e-07 prot_Q8N3E9 [extracellular] + pmet_HMR_8822 [cytosol] -> 1,2-diacylglycerol-LD-TAG pool [cytosol] + 1D-myo-inositol-1,4-bisphosphate [cytosol] + H+ [cytosol]. (No6), encoded by PLCD3.
- 3.2051e-07 prot_P51178 [extracellular] + pmet_HMR_8822 [cytosol] -> 1,2-diacylglycerol-LD-TAG pool [cytosol] + 1D-myo-inositol-1,4-bisphosphate [cytosol] + H+ [cytosol]. (No7), encoded by PLCD1.
- 3.2051e-07 prot_P16885 [extracellular] + pmet_HMR_8822 [cytosol] -> 1,2-diacylglycerol-LD-TAG pool [cytosol] + 1D-myo-inositol-1,4-bisphosphate [cytosol] + H+ [cytosol]. (No8), encoded by ENSG00000197943.
- 3.2051e-07 prot_Q0VAA5 [extracellular] + pmet_HMR_8822 [cytosol] -> 1,2-diacylglycerol-LD-TAG pool [cytosol] + 1D-myo-inositol-1,4-bisphosphate [cytosol] + H+ [cytosol]. (No9), encoded by PLCXD2.
- 0.00060106 prot_Q5T9C9 [extracellular] + pmet_HMR_8813 [cytosol] -> 1-phosphatidyl-1D-myo-inositol-3,4-bisphosphate [cytosol] + ADP [cytosol] + H+ [cytosol]. (No2), encoded by PIP5KL1.
- 0.00060106 prot_O60331 [extracellular] + pmet_HMR_8813 [cytosol] -> 1-phosphatidyl-1D-myo-inositol-3,4-bisphosphate [cytosol] + ADP [cytosol] + H+ [cytosol]. (No3), encoded by PIP5K1C.
- 1-phosphatidyl-1D-myo-inositol-3-phosphate + ATP -> pmet_HMR_8815 in the cytosol. (arm), encoded by PIP5K1A or PIP5KL1 or PIP5K1C.
- 0.00060106 prot_Q99755 [extracellular] + pmet_HMR_8815 [cytosol] -> ADP [cytosol] + H+ [cytosol] + phosphatidylinositol-3,5-bisphosphate [cytosol]. (No1), encoded by PIP5K1A.
- 0.00060106 prot_Q5T9C9 [extracellular] + pmet_HMR_8815 [cytosol] -> ADP [cytosol] + H+ [cytosol] + phosphatidylinositol-3,5-bisphosphate [cytosol]. (No2), encoded by PIP5KL1.
- 0.00060106 prot_O60331 [extracellular] + pmet_HMR_8815 [cytosol] -> ADP [cytosol] + H+ [cytosol] + phosphatidylinositol-3,5-bisphosphate [cytosol]. (No3), encoded by PIP5K1C.
- pmet_HMR_6545 [cytosol] + 2.8607e-07 prot_Q13613 [extracellular] -> 1-phosphatidyl-1D-myo-inositol-3-phosphate [cytosol] + Pi [cytosol]. (No2), encoded by MTMR1.
- pmet_HMR_6545 [cytosol] + 2.8607e-07 prot_Q13614 [extracellular] -> 1-phosphatidyl-1D-myo-inositol-3-phosphate [cytosol] + Pi [cytosol]. (No3), encoded by MTMR2.
- pmet_HMR_6545 [cytosol] + 2.8607e-07 prot_Q63HR2 [extracellular] -> 1-phosphatidyl-1D-myo-inositol-3-phosphate [cytosol] + Pi [cytosol]. (No4), encoded by TNS2.
- pmet_HMR_6545 [cytosol] + 2.8607e-07 prot_Q86UY8 [extracellular] -> 1-phosphatidyl-1D-myo-inositol-3-phosphate [cytosol] + Pi [cytosol]. (No5), encoded by NT5DC3.
- pmet_HMR_6545 [cytosol] + 2.8607e-07 prot_Q92562 [extracellular] -> 1-phosphatidyl-1D-myo-inositol-3-phosphate [cytosol] + Pi [cytosol]. (No6), encoded by FIG4.
- 2.8607e-07 prot_Q8TCD5 [extracellular] + pmet_HMR_6545 [cytosol] -> 1-phosphatidyl-1D-myo-inositol-3-phosphate [cytosol] + Pi [cytosol]. (No7), encoded by NT5C.
- 2.8607e-07 prot_Q9BX95 [extracellular] + pmet_HMR_6545 [cytosol] -> 1-phosphatidyl-1D-myo-inositol-3-phosphate [cytosol] + Pi [cytosol]. (No8), encoded by SGPP1.
- pmet_HMR_6545 [cytosol] + 2.8607e-07 prot_Q05D32 [extracellular] -> 1-phosphatidyl-1D-myo-inositol-3-phosphate [cytosol] + Pi [cytosol]. (No9), encoded by CTDSPL2.
- pmet_HMR_6545 [cytosol] + 2.8607e-07 prot_Q9Y217 [extracellular] -> 1-phosphatidyl-1D-myo-inositol-3-phosphate [cytosol] + Pi [cytosol]. (No10), encoded by MTMR6.
- 2.8607e-07 prot_O75319 [extracellular] + pmet_HMR_6545 [cytosol] -> 1-phosphatidyl-1D-myo-inositol-3-phosphate [cytosol] + Pi [cytosol]. (No11), encoded by DUSP11.
- 2.8607e-07 prot_A2A3K4 [extracellular] + pmet_HMR_6545 [cytosol] -> 1-phosphatidyl-1D-myo-inositol-3-phosphate [cytosol] + Pi [cytosol]. (No12), encoded by PTPDC1.
- pmet_HMR_6545 [cytosol] + 2.8607e-07 prot_Q8NCE2 [extracellular] -> 1-phosphatidyl-1D-myo-inositol-3-phosphate [cytosol] + Pi [cytosol]. (No13), encoded by MTMR14.
- pmet_HMR_6545 [cytosol] + 2.8607e-07 prot_O15357 [extracellular] -> 1-phosphatidyl-1D-myo-inositol-3-phosphate [cytosol] + Pi [cytosol]. (No14), encoded by INPPL1.
- pmet_HMR_6545 [cytosol] + 0.00019841 prot_Q10713 [extracellular] -> 1-phosphatidyl-1D-myo-inositol-3-phosphate [cytosol] + Pi [cytosol]. (No15), encoded by PMPCA.
- pmet_HMR_6545 [cytosol] + 1.712e-05 prot_Q9Y2H2 [extracellular] -> 1-phosphatidyl-1D-myo-inositol-3-phosphate [cytosol] + Pi [cytosol]. (No16), encoded by INPP5F.
- pmet_HMR_6545 [cytosol] + 2.8607e-07 prot_Q9NTJ5 [extracellular] -> 1-phosphatidyl-1D-myo-inositol-3-phosphate [cytosol] + Pi [cytosol]. (No17), encoded by SACM1L.
- pmet_HMR_6545 [cytosol] + 2.8607e-07 prot_Q86V88 [extracellular] -> 1-phosphatidyl-1D-myo-inositol-3-phosphate [cytosol] + Pi [cytosol]. (No18), encoded by MDP1.
- pmet_HMR_6549 [cytosol] + 2.8607e-07 prot_O15327 [extracellular] -> 1-phosphatidyl-1D-myo-inositol-3-phosphate [cytosol] + Pi [cytosol]. (No2), encoded by INPP4B.
- pmet_HMR_6552 [cytosol] + 0.00012816 prot_Q01968 [extracellular] -> 1-phosphatidyl-1D-myo-inositol-4-phosphate [cytosol] + Pi [cytosol]. (No2), encoded by OCRL.
- pmet_HMR_6552 [cytosol] + 0.00012816 prot_Q9NRR6 [extracellular] -> 1-phosphatidyl-1D-myo-inositol-4-phosphate [cytosol] + Pi [cytosol]. (No3), encoded by INPP5E.
- pmet_HMR_6552 [cytosol] + 0.00012816 prot_O43426 [extracellular] -> 1-phosphatidyl-1D-myo-inositol-4-phosphate [cytosol] + Pi [cytosol]. (No4), encoded by SYNJ1.
- pmet_HMR_6552 [cytosol] + 0.00012816 prot_P32019 [extracellular] -> 1-phosphatidyl-1D-myo-inositol-4-phosphate [cytosol] + Pi [cytosol]. (No5), encoded by INPP5B.
- pmet_HMR_6554 [cytosol] + 0.026455 prot_Q8TBX8 [extracellular] -> ADP [cytosol] + phosphatidylinositol-4,5-bisphosphate [cytosol]. (No2), encoded by PIP4K2C.
- pmet_HMR_6554 [cytosol] + 0.026455 prot_P78356 [extracellular] -> ADP [cytosol] + phosphatidylinositol-4,5-bisphosphate [cytosol]. (No3), encoded by PIP4K2B.
- 0.00060106 prot_Q5T9C9 [extracellular] + pmet_HMR_6579 [cytosol] -> 1-phosphatidyl-1D-myo-inositol-5-phosphate [cytosol] + ADP [cytosol]. (No2), encoded by PIP5KL1.
- 0.00060106 prot_O60331 [extracellular] + pmet_HMR_6579 [cytosol] -> 1-phosphatidyl-1D-myo-inositol-5-phosphate [cytosol] + ADP [cytosol]. (No3), encoded by PIP5K1C.
- 2.8607e-07 prot_Q13613 [extracellular] + pmet_HMR_6547 [cytosol] -> PI pool [cytosol] + Pi [cytosol]. (No2), encoded by MTMR1.
- 2.8607e-07 prot_Q13614 [extracellular] + pmet_HMR_6547 [cytosol] -> PI pool [cytosol] + Pi [cytosol]. (No3), encoded by MTMR2.
- 2.8607e-07 prot_Q63HR2 [extracellular] + pmet_HMR_6547 [cytosol] -> PI pool [cytosol] + Pi [cytosol]. (No4), encoded by TNS2.
- 2.8607e-07 prot_Q86UY8 [extracellular] + pmet_HMR_6547 [cytosol] -> PI pool [cytosol] + Pi [cytosol]. (No5), encoded by NT5DC3.
- 2.8607e-07 prot_Q92562 [extracellular] + pmet_HMR_6547 [cytosol] -> PI pool [cytosol] + Pi [cytosol]. (No6), encoded by FIG4.
- 2.8607e-07 prot_Q8TCD5 [extracellular] + pmet_HMR_6547 [cytosol] -> PI pool [cytosol] + Pi [cytosol]. (No7), encoded by NT5C.
- 2.8607e-07 prot_Q9BX95 [extracellular] + pmet_HMR_6547 [cytosol] -> PI pool [cytosol] + Pi [cytosol]. (No8), encoded by SGPP1.
- 2.8607e-07 prot_Q05D32 [extracellular] + pmet_HMR_6547 [cytosol] -> PI pool [cytosol] + Pi [cytosol]. (No9), encoded by CTDSPL2.
- 2.8607e-07 prot_Q9Y217 [extracellular] + pmet_HMR_6547 [cytosol] -> PI pool [cytosol] + Pi [cytosol]. (No10), encoded by MTMR6.
- 2.8607e-07 prot_O75319 [extracellular] + pmet_HMR_6547 [cytosol] -> PI pool [cytosol] + Pi [cytosol]. (No11), encoded by DUSP11.
- 2.8607e-07 prot_A2A3K4 [extracellular] + pmet_HMR_6547 [cytosol] -> PI pool [cytosol] + Pi [cytosol]. (No12), encoded by PTPDC1.
- 2.8607e-07 prot_Q8NCE2 [extracellular] + pmet_HMR_6547 [cytosol] -> PI pool [cytosol] + Pi [cytosol]. (No13), encoded by MTMR14.
- 2.8607e-07 prot_O15357 [extracellular] + pmet_HMR_6547 [cytosol] -> PI pool [cytosol] + Pi [cytosol]. (No14), encoded by INPPL1.
- 0.00019841 prot_Q10713 [extracellular] + pmet_HMR_6547 [cytosol] -> PI pool [cytosol] + Pi [cytosol]. (No15), encoded by PMPCA.
- 1.712e-05 prot_Q9Y2H2 [extracellular] + pmet_HMR_6547 [cytosol] -> PI pool [cytosol] + Pi [cytosol]. (No16), encoded by INPP5F.
- 2.8607e-07 prot_Q9NTJ5 [extracellular] + pmet_HMR_6547 [cytosol] -> PI pool [cytosol] + Pi [cytosol]. (No17), encoded by SACM1L.
- 2.8607e-07 prot_Q86V88 [extracellular] + pmet_HMR_6547 [cytosol] -> PI pool [cytosol] + Pi [cytosol]. (No18), encoded by MDP1.
- pmet_HMR_6546 [cytosol] + 0.00010028 prot_Q9UBF8 [extracellular] -> 1-phosphatidyl-1D-myo-inositol-4-phosphate [cytosol] + ADP [cytosol] + H+ [cytosol]. (No2), encoded by PI4KB.
- pmet_HMR_6546 [cytosol] + 0.00010028 prot_Q9BTU6 [extracellular] -> 1-phosphatidyl-1D-myo-inositol-4-phosphate [cytosol] + ADP [cytosol] + H+ [cytosol]. (No3), encoded by PI4K2A.
- pmet_HMR_6546 [cytosol] + 0.00010028 prot_P42356 [extracellular] -> 1-phosphatidyl-1D-myo-inositol-4-phosphate [cytosol] + ADP [cytosol] + H+ [cytosol]. (No4), encoded by PI4KA.
- pmet_HMR_6543 [cytosol] + 2.8607e-07 prot_Q13496 [extracellular] -> PI pool [cytosol] + Pi [cytosol]. (No2), encoded by MTM1.
- ATP + PI pool -> pmet_HMR_6580 in the Golgi apparatus. (arm), encoded by PIP5K1A or PIP5KL1 or PIP5K1C.
- 0.00060106 prot_Q99755 [extracellular] + pmet_HMR_6580 [Golgi apparatus] -> 1-phosphatidyl-1D-myo-inositol-5-phosphate [Golgi apparatus] + ADP [Golgi apparatus]. (No1), encoded by PIP5K1A.
- 1-phosphatidyl-1D-myo-inositol-5-phosphate [Golgi apparatus] + H2O [Golgi apparatus] + 1.0767e-06 prot_P60484 [extracellular] -> PI pool [Golgi apparatus] + Pi [Golgi apparatus]. (No1), encoded by PTEN.
- 0.00060106 prot_Q5T9C9 [extracellular] + pmet_HMR_6580 [Golgi apparatus] -> 1-phosphatidyl-1D-myo-inositol-5-phosphate [Golgi apparatus] + ADP [Golgi apparatus]. (No2), encoded by PIP5KL1.
- 0.00060106 prot_O60331 [extracellular] + pmet_HMR_6580 [Golgi apparatus] -> 1-phosphatidyl-1D-myo-inositol-5-phosphate [Golgi apparatus] + ADP [Golgi apparatus]. (No3), encoded by PIP5K1C.
- ATP + PI pool -> pmet_HMR_6581 in the endoplasmic reticulum. (arm), encoded by PIP5K1A or PIP5KL1 or PIP5K1C.
- 0.00060106 prot_Q99755 [extracellular] + pmet_HMR_6581 [endoplasmic reticulum] -> 1-phosphatidyl-1D-myo-inositol-5-phosphate [endoplasmic reticulum] + ADP [endoplasmic reticulum]. (No1), encoded by PIP5K1A.
- 1-phosphatidyl-1D-myo-inositol-5-phosphate [endoplasmic reticulum] + H2O [endoplasmic reticulum] + 1.0767e-06 prot_P60484 [extracellular] -> PI pool [endoplasmic reticulum] + Pi [endoplasmic reticulum]. (No1), encoded by PTEN.
- 0.00060106 prot_Q5T9C9 [extracellular] + pmet_HMR_6581 [endoplasmic reticulum] -> 1-phosphatidyl-1D-myo-inositol-5-phosphate [endoplasmic reticulum] + ADP [endoplasmic reticulum]. (No2), encoded by PIP5KL1.
- 0.00060106 prot_O60331 [extracellular] + pmet_HMR_6581 [endoplasmic reticulum] -> 1-phosphatidyl-1D-myo-inositol-5-phosphate [endoplasmic reticulum] + ADP [endoplasmic reticulum]. (No3), encoded by PIP5K1C.
- 1D-myo-inositol-1,3,4,5-tetrakisphosphate [nucleus] + ATP [nucleus] + 0.00014119 prot_Q8NFU5 [extracellular] -> 1D-myo-inositol-1,3,4,5,6-pentakisphosphate [nucleus] + ADP [nucleus] + H+ [nucleus]. (No1), encoded by IPMK.
- 1D-myo-inositol-1,4,5,6-tetrakisphosphate [nucleus] + ATP [nucleus] + 0.00014119 prot_Q8NFU5 [extracellular] -> 1D-myo-inositol-1,3,4,5,6-pentakisphosphate [nucleus] + ADP [nucleus] + H+ [nucleus]. (No1), encoded by IPMK.
- ATP [nucleus] + D-myo-inositol-1,4,5-trisphosphate [nucleus] + 0.00014119 prot_Q8NFU5 [extracellular] -> 1D-myo-inositol-1,4,5,6-tetrakisphosphate [nucleus] + ADP [nucleus] + H+ [nucleus]. (No1), encoded by IPMK.
- ATP [nucleus] + D-myo-inositol-1,4,5-trisphosphate [nucleus] + 0.00014119 prot_Q8NFU5 [extracellular] -> 1D-myo-inositol-1,3,4,5-tetrakisphosphate [nucleus] + ADP [nucleus] + H+ [nucleus]. (No1), encoded by IPMK.
- H2O [nucleus] + phosphatidylinositol-3,4,5-trisphosphate [nucleus] + 1.0767e-06 prot_P60484 [extracellular] -> phosphatidylinositol-4,5-bisphosphate [nucleus] + Pi [nucleus]. (No1), encoded by PTEN.
- ATP + phosphatidylinositol-4,5-bisphosphate -> pmet_HMR_8816 in the nucleus. (arm), encoded by PIK3CB or PIK3CA or PIK3CD.
- 7.7809e-07 prot_P42338 [extracellular] + pmet_HMR_8816 [nucleus] -> ADP [nucleus] + H+ [nucleus] + phosphatidylinositol-3,4,5-trisphosphate [nucleus]. (No1), encoded by PIK3CB.
- H2O [nucleus] + phosphatidylinositol-3,4,5-trisphosphate [nucleus] + 2.8607e-07 prot_O15357 [extracellular] -> 1-phosphatidyl-1D-myo-inositol-3,4-bisphosphate [nucleus] + Pi [nucleus]. (No1), encoded by INPPL1.
- 1-phosphatidyl-1D-myo-inositol-3,4-bisphosphate [nucleus] + H2O [nucleus] + 2.8607e-07 prot_Q13496 [extracellular] -> 1-phosphatidyl-1D-myo-inositol-4-phosphate [nucleus] + Pi [nucleus]. (No1), encoded by MTM1.
- 1-phosphatidyl-1D-myo-inositol-4-phosphate [nucleus] + ATP [nucleus] + 7.7809e-07 prot_O00443 [extracellular] + 7.7809e-07 prot_O00750 [extracellular] -> 1-phosphatidyl-1D-myo-inositol-3,4-bisphosphate [nucleus] + ADP [nucleus] + H+ [nucleus]. (No1), encoded by PIK3C2A and PIK3C2B.
- 1-phosphatidyl-1D-myo-inositol-3,4-bisphosphate + H2O -> pmet_HMR_8810 in the nucleus. (arm), encoded by INPP4A or INPP4B.
- 2.8607e-07 prot_Q96PE3 [extracellular] + pmet_HMR_8810 [nucleus] -> 1-phosphatidyl-1D-myo-inositol-3-phosphate [nucleus] + Pi [nucleus]. (No1), encoded by INPP4A.
- 1-phosphatidyl-1D-myo-inositol-3-phosphate [nucleus] + H2O [nucleus] + 2.8607e-07 prot_Q13496 [extracellular] -> PI pool [nucleus] + Pi [nucleus]. (No1), encoded by MTM1.
- ATP [nucleus] + PI pool [nucleus] + 0.015035 prot_Q8NEB9 [extracellular] -> 1-phosphatidyl-1D-myo-inositol-3-phosphate [nucleus] + ADP [nucleus] + H+ [nucleus]. (No1), encoded by PIK3C3.
- 1-phosphatidyl-1D-myo-inositol-3-phosphate + ATP -> pmet_HMR_8814 in the nucleus. (arm), encoded by PIP5K1A or PIP5KL1 or PIP5K1C.
- 0.00060106 prot_Q99755 [extracellular] + pmet_HMR_8814 [nucleus] -> 1-phosphatidyl-1D-myo-inositol-3,4-bisphosphate [nucleus] + ADP [nucleus] + H+ [nucleus]. (No1), encoded by PIP5K1A.
- 1-phosphatidyl-1D-myo-inositol-3,4-bisphosphate + ATP -> pmet_HMR_8811 in the nucleus. (arm), encoded by PIP5K1A or PIP5KL1 or PIP5K1C.
- 0.00060106 prot_Q99755 [extracellular] + pmet_HMR_8811 [nucleus] -> ADP [nucleus] + H+ [nucleus] + phosphatidylinositol-3,4,5-trisphosphate [nucleus]. (No1), encoded by PIP5K1A.
- 0.00060106 prot_Q5T9C9 [extracellular] + pmet_HMR_8811 [nucleus] -> ADP [nucleus] + H+ [nucleus] + phosphatidylinositol-3,4,5-trisphosphate [nucleus]. (No2), encoded by PIP5KL1.
- 0.00060106 prot_O60331 [extracellular] + pmet_HMR_8811 [nucleus] -> ADP [nucleus] + H+ [nucleus] + phosphatidylinositol-3,4,5-trisphosphate [nucleus]. (No3), encoded by PIP5K1C.
- 0.00060106 prot_Q5T9C9 [extracellular] + pmet_HMR_8814 [nucleus] -> 1-phosphatidyl-1D-myo-inositol-3,4-bisphosphate [nucleus] + ADP [nucleus] + H+ [nucleus]. (No2), encoded by PIP5KL1.
- 0.00060106 prot_O60331 [extracellular] + pmet_HMR_8814 [nucleus] -> 1-phosphatidyl-1D-myo-inositol-3,4-bisphosphate [nucleus] + ADP [nucleus] + H+ [nucleus]. (No3), encoded by PIP5K1C.
- ATP + PI pool -> pmet_HMR_8830 in the nucleus. (arm), encoded by PI4K2B or PI4KB or PI4K2A or PI4KA or ENSG00000281028.
- 0.00010028 prot_Q8TCG2 [extracellular] + pmet_HMR_8830 [nucleus] -> 1-phosphatidyl-1D-myo-inositol-4-phosphate [nucleus] + ADP [nucleus] + H+ [nucleus]. (No1), encoded by PI4K2B.
- 1-phosphatidyl-1D-myo-inositol-4-phosphate + ATP -> pmet_HMR_8821 in the nucleus. (arm), encoded by PIP5K1A or PIP5KL1 or PIP5K1C.
- 0.00060106 prot_Q99755 [extracellular] + pmet_HMR_8821 [nucleus] -> ADP [nucleus] + H+ [nucleus] + phosphatidylinositol-4,5-bisphosphate [nucleus]. (No1), encoded by PIP5K1A.
- H2O + phosphatidylinositol-4,5-bisphosphate -> pmet_HMR_8817 in the nucleus. (arm), encoded by SYNJ2 or OCRL or INPP5E or SYNJ1 or INPP5B.
- 0.00012816 prot_O15056 [extracellular] + pmet_HMR_8817 [nucleus] -> 1-phosphatidyl-1D-myo-inositol-4-phosphate [nucleus] + Pi [nucleus]. (No1), encoded by SYNJ2.
- 0.00012816 prot_Q01968 [extracellular] + pmet_HMR_8817 [nucleus] -> 1-phosphatidyl-1D-myo-inositol-4-phosphate [nucleus] + Pi [nucleus]. (No2), encoded by OCRL.
- 0.00012816 prot_Q9NRR6 [extracellular] + pmet_HMR_8817 [nucleus] -> 1-phosphatidyl-1D-myo-inositol-4-phosphate [nucleus] + Pi [nucleus]. (No3), encoded by INPP5E.
- 0.00012816 prot_O43426 [extracellular] + pmet_HMR_8817 [nucleus] -> 1-phosphatidyl-1D-myo-inositol-4-phosphate [nucleus] + Pi [nucleus]. (No4), encoded by SYNJ1.
- 0.00012816 prot_P32019 [extracellular] + pmet_HMR_8817 [nucleus] -> 1-phosphatidyl-1D-myo-inositol-4-phosphate [nucleus] + Pi [nucleus]. (No5), encoded by INPP5B.
- H2O + phosphatidylinositol-4,5-bisphosphate -> pmet_HMR_8818 in the nucleus. (arm), encoded by PLCD4 or PLCG1 or PLCE1 or PLCB3 or PLCD3 or PLCD1 or ENSG00000197943.
- 3.2051e-07 prot_Q9BRC7 [extracellular] + pmet_HMR_8818 [nucleus] -> 1,2-diacylglycerol-LD-TAG pool [nucleus] + D-myo-inositol-1,4,5-trisphosphate [nucleus] + H+ [nucleus]. (No1), encoded by PLCD4.
- 3.2051e-07 prot_P19174 [extracellular] + pmet_HMR_8818 [nucleus] -> 1,2-diacylglycerol-LD-TAG pool [nucleus] + D-myo-inositol-1,4,5-trisphosphate [nucleus] + H+ [nucleus]. (No2), encoded by PLCG1.
- 3.2051e-07 prot_Q9P212 [extracellular] + pmet_HMR_8818 [nucleus] -> 1,2-diacylglycerol-LD-TAG pool [nucleus] + D-myo-inositol-1,4,5-trisphosphate [nucleus] + H+ [nucleus]. (No3), encoded by PLCE1.
- 3.2051e-07 prot_Q01970 [extracellular] + pmet_HMR_8818 [nucleus] -> 1,2-diacylglycerol-LD-TAG pool [nucleus] + D-myo-inositol-1,4,5-trisphosphate [nucleus] + H+ [nucleus]. (No4), encoded by PLCB3.
- 3.2051e-07 prot_Q8N3E9 [extracellular] + pmet_HMR_8818 [nucleus] -> 1,2-diacylglycerol-LD-TAG pool [nucleus] + D-myo-inositol-1,4,5-trisphosphate [nucleus] + H+ [nucleus]. (No5), encoded by PLCD3.
- 3.2051e-07 prot_P51178 [extracellular] + pmet_HMR_8818 [nucleus] -> 1,2-diacylglycerol-LD-TAG pool [nucleus] + D-myo-inositol-1,4,5-trisphosphate [nucleus] + H+ [nucleus]. (No6), encoded by PLCD1.
- 3.2051e-07 prot_P16885 [extracellular] + pmet_HMR_8818 [nucleus] -> 1,2-diacylglycerol-LD-TAG pool [nucleus] + D-myo-inositol-1,4,5-trisphosphate [nucleus] + H+ [nucleus]. (No7), encoded by ENSG00000197943.
- 0.00060106 prot_Q5T9C9 [extracellular] + pmet_HMR_8821 [nucleus] -> ADP [nucleus] + H+ [nucleus] + phosphatidylinositol-4,5-bisphosphate [nucleus]. (No2), encoded by PIP5KL1.
- 0.00060106 prot_O60331 [extracellular] + pmet_HMR_8821 [nucleus] -> ADP [nucleus] + H+ [nucleus] + phosphatidylinositol-4,5-bisphosphate [nucleus]. (No3), encoded by PIP5K1C.
- 0.00010028 prot_Q9UBF8 [extracellular] + pmet_HMR_8830 [nucleus] -> 1-phosphatidyl-1D-myo-inositol-4-phosphate [nucleus] + ADP [nucleus] + H+ [nucleus]. (No2), encoded by PI4KB.
- 0.00010028 prot_Q9BTU6 [extracellular] + pmet_HMR_8830 [nucleus] -> 1-phosphatidyl-1D-myo-inositol-4-phosphate [nucleus] + ADP [nucleus] + H+ [nucleus]. (No3), encoded by PI4K2A.
- 0.00010028 prot_P42356 [extracellular] + pmet_HMR_8830 [nucleus] -> 1-phosphatidyl-1D-myo-inositol-4-phosphate [nucleus] + ADP [nucleus] + H+ [nucleus]. (No4), encoded by PI4KA.
- ATP + PI pool -> pmet_HMR_8831 in the nucleus. (arm), encoded by PIP5K1A or PIP5KL1 or PIP5K1C.
- 0.00060106 prot_Q99755 [extracellular] + pmet_HMR_8831 [nucleus] -> 1-phosphatidyl-1D-myo-inositol-5-phosphate [nucleus] + ADP [nucleus]. (No1), encoded by PIP5K1A.
- 1-phosphatidyl-1D-myo-inositol-5-phosphate + ATP -> pmet_HMR_8826 in the nucleus. (arm), encoded by PIP4K2A or PIP4K2C or PIP4K2B.
- 0.026455 prot_P48426 [extracellular] + pmet_HMR_8826 [nucleus] -> ADP [nucleus] + phosphatidylinositol-4,5-bisphosphate [nucleus]. (No1), encoded by PIP4K2A.
- 0.026455 prot_Q8TBX8 [extracellular] + pmet_HMR_8826 [nucleus] -> ADP [nucleus] + phosphatidylinositol-4,5-bisphosphate [nucleus]. (No2), encoded by PIP4K2C.
- 0.026455 prot_P78356 [extracellular] + pmet_HMR_8826 [nucleus] -> ADP [nucleus] + phosphatidylinositol-4,5-bisphosphate [nucleus]. (No3), encoded by PIP4K2B.
- 0.00060106 prot_Q5T9C9 [extracellular] + pmet_HMR_8831 [nucleus] -> 1-phosphatidyl-1D-myo-inositol-5-phosphate [nucleus] + ADP [nucleus]. (No2), encoded by PIP5KL1.
- 0.00060106 prot_O60331 [extracellular] + pmet_HMR_8831 [nucleus] -> 1-phosphatidyl-1D-myo-inositol-5-phosphate [nucleus] + ADP [nucleus]. (No3), encoded by PIP5K1C.
- 2.8607e-07 prot_O15327 [extracellular] + pmet_HMR_8810 [nucleus] -> 1-phosphatidyl-1D-myo-inositol-3-phosphate [nucleus] + Pi [nucleus]. (No2), encoded by INPP4B.
- 1.7361 prot_P42336 [extracellular] + pmet_HMR_8816 [nucleus] -> ADP [nucleus] + H+ [nucleus] + phosphatidylinositol-3,4,5-trisphosphate [nucleus]. (No2), encoded by PIK3CA.
- 7.7809e-07 prot_O00329 [extracellular] + pmet_HMR_8816 [nucleus] -> ADP [nucleus] + H+ [nucleus] + phosphatidylinositol-3,4,5-trisphosphate [nucleus]. (No3), encoded by PIK3CD.